One subsystem of AGORA2 Bacillus halodurans C 125, a genome-scale metabolic model of Bacillus halodurans C 125, version 2.01: 149 reactions and 28 genes (part 1 of 2).

reaction | equation | compartment | EC | gene rule | PMID
3-oxoacyl-[acyl-carrier-protein] synthase (n-C12:1) | cis-dec-3-enoyl-[acyl-carrier protein] (n-C10:1) + proton + Malonyl-[acyl-carrier protein] → 3-oxo-cis-dodec-5-enoyl-[acyl-carrier protein] + acyl carrier protein + Carbon dioxide | cytosol | 2.3.1.41 | - | -
3-oxoacyl-[acyl-carrier-protein] synthase (n-C14:1) | cis-dodec-5-enoyl-[acyl-carrier protein] (n-C12:1) + proton + Malonyl-[acyl-carrier protein] → 3-oxo-cis-myristol-7-eoyl-[acyl-carrier protein] + acyl carrier protein + Carbon dioxide | cytosol | 2.3.1.41 | - | -
3-oxoacyl-[acyl-carrier-protein] synthase (n-C16:1) | proton + Malonyl-[acyl-carrier protein] + cis-tetradec-7-enoyl-[acyl-carrier protein] (n-C14:1) → 3-oxo-cis-palm-9-eoyl-[acyl-carrier protein] + acyl carrier protein + Carbon dioxide | cytosol | 2.3.1.41 | - | -
3-oxoacyl-[acyl-carrier-protein] synthase (n-C18:1) | proton + cis-hexadec-9-enoyl-[acyl-carrier protein] (n-C16:1) + Malonyl-[acyl-carrier protein] → 3-oxo-cis-vacc-11-enoyl-[acyl-carrier protein] + acyl carrier protein + Carbon dioxide | cytosol | 2.3.1.41 | - | -
2-methylpropionyl-ACPmalonyl-[acyl-carrier-protein] C-acyltransferase (decarboxylating) | 2-methylpropionyl-ACP,isobutyryl-ACP + proton + Malonyl-[acyl-carrier protein] → 4-methyl-3-oxo-pentanoyl-ACP + acyl carrier protein + Carbon dioxide | cytosol | 2.3.1.41 | (g.598.peg.1707 or g.598.peg.2580 or g.598.peg.4204) and (g.598.peg.1011 or g.598.peg.2698) | -
4-methyl-3-oxo-pentanoyl-ACPNADP+ oxidoreductase | 4-methyl-3-oxo-pentanoyl-ACP + proton + Nicotinamide adenine dinucleotide phosphate - reduced ⇌ 4-methyl-3-hydroxy-pentanoyl-ACP + Nicotinamide adenine dinucleotide phosphate | cytosol | 1.1.1.100 | g.598.peg.4008 or g.598.peg.1279 or g.598.peg.1961 or g.598.peg.2595 or g.598.peg.3447 or g.598.peg.3935 or g.598.peg.3892 | -
3-methylbutanoyl-ACPmalonyl-[acyl-carrier-protein] C-acyltransferase (decarboxylating) | 3-methylbutanoyl-ACP,isovaleryl-ACP + proton + Malonyl-[acyl-carrier protein] → 5-methyl-3-oxo-hexanoyl-ACP + acyl carrier protein + Carbon dioxide | cytosol | 2.3.1.41 | (g.598.peg.4204 or g.598.peg.2580 or g.598.peg.1707) and (g.598.peg.2698 or g.598.peg.1011) | -
5-methyl-3-oxo-hexanoyl-ACPNADP+ oxidoreductase | 5-methyl-3-oxo-hexanoyl-ACP + proton + Nicotinamide adenine dinucleotide phosphate - reduced ⇌ 5-methyl-3-hydroxy-hexanoyl-ACP + Nicotinamide adenine dinucleotide phosphate | cytosol | 1.1.1.100 | g.598.peg.4008 or g.598.peg.1961 or g.598.peg.1279 or g.598.peg.2595 or g.598.peg.3935 or g.598.peg.3447 or g.598.peg.3892 | -
5-methyl-3-hydroxy-hexanoyl-ACP hydro-lyase | 5-methyl-3-hydroxy-hexanoyl-ACP → 5-methyl-trans-hex-2-enoyl-ACP + Water | cytosol | 4.2.1.59 | - | -
5mthex2eACP[c][e]:nad[c]P+ oxidoreductase (A-specific) | 5-methyl-trans-hex-2-enoyl-ACP + proton + Nicotinamide adenine dinucleotide phosphate - reduced → 5-methyl-hexanoyl-ACP + Nicotinamide adenine dinucleotide phosphate | cytosol | 1.3.1.10 | g.598.peg.4062 | -
5-methyl-hexanoyl-ACPmalonyl-[acyl-carrier-protein] C-acyltransferase (decarboxylating) | 5-methyl-hexanoyl-ACP + proton + Malonyl-[acyl-carrier protein] → 7-methyl-3-oxo-octanoyl-ACP + acyl carrier protein + Carbon dioxide | cytosol | 2.3.1.41 | (g.598.peg.2698 or g.598.peg.1011) and (g.598.peg.1707 or g.598.peg.2580 or g.598.peg.4204) | -
7-methyl-3-oxo-octanoyl-ACPNADP+ oxidoreductase | 7-methyl-3-oxo-octanoyl-ACP + proton + Nicotinamide adenine dinucleotide phosphate - reduced ⇌ 7-methyl-3-hydroxy-octanoyl-ACP + Nicotinamide adenine dinucleotide phosphate | cytosol | 1.1.1.100 | g.598.peg.4008 or g.598.peg.1279 or g.598.peg.1961 or g.598.peg.2595 or g.598.peg.3935 or g.598.peg.3447 or g.598.peg.3892 | -
7-methyl-3-hydroxy-octanoyl-ACP hydro-lyase | 7-methyl-3-hydroxy-octanoyl-ACP → 7-methyl-trans-oct-2-enoyl-ACP + Water | cytosol | 4.2.1.59 | - | -
7mtoct2eACP[c][e]:nad[c]P+ oxidoreductase (A-specific) | 7-methyl-trans-oct-2-enoyl-ACP + proton + Nicotinamide adenine dinucleotide phosphate - reduced → 7-methyl-octanoyl-ACP + Nicotinamide adenine dinucleotide phosphate | cytosol | 1.3.1.10 | g.598.peg.4062 | -
7-methyl-octanoyl-ACPmalonyl-[acyl-carrier-protein] C-acyltransferase (decarboxylating) | 7-methyl-octanoyl-ACP + proton + Malonyl-[acyl-carrier protein] → 9-methyl-3-oxo-decanoyl-ACP + acyl carrier protein + Carbon dioxide | cytosol | 2.3.1.41 | (g.598.peg.2698 or g.598.peg.1011) and (g.598.peg.1707 or g.598.peg.2580 or g.598.peg.4204) | -
9-methyl-3-oxo-decanoyl-ACPNADP+ oxidoreductase | 9-methyl-3-oxo-decanoyl-ACP + proton + Nicotinamide adenine dinucleotide phosphate - reduced ⇌ 9-methyl-3-hydroxy-decanoyl-ACP + Nicotinamide adenine dinucleotide phosphate | cytosol | 1.1.1.100 | g.598.peg.4008 or g.598.peg.1961 or g.598.peg.1279 or g.598.peg.2595 or g.598.peg.3935 or g.598.peg.3447 or g.598.peg.3892 | -
9-methyl-3-hydroxy-decanoyl-ACP hydro-lyase | 9-methyl-3-hydroxy-decanoyl-ACP → 9-methyl-trans-dec-2-enoyl-ACP + Water | cytosol | 4.2.1.59 | - | -
9mtdec2eACP[c][e]:nad[c]P+ oxidoreductase (A-specific | 9-methyl-trans-dec-2-enoyl-ACP + proton + Nicotinamide adenine dinucleotide phosphate - reduced → 9-methyl-decanoyl-ACP + Nicotinamide adenine dinucleotide phosphate | cytosol | 1.3.1.10 | g.598.peg.4062 | -
9-methyl-decanoyl-ACPmalonyl-[acyl-carrier-protein] C-acyltransferase (decarboxylating) | 9-methyl-decanoyl-ACP + proton + Malonyl-[acyl-carrier protein] → 11-methyl-3-oxo-dodecanoyl-ACP + acyl carrier protein + Carbon dioxide | cytosol | 2.3.1.41 | (g.598.peg.1707 or g.598.peg.2580 or g.598.peg.4204) and (g.598.peg.1011 or g.598.peg.2698) | -
11-methyl-3-oxo-dodecanoyl-ACPNADP+ oxidoreductase | 11-methyl-3-oxo-dodecanoyl-ACP + proton + Nicotinamide adenine dinucleotide phosphate - reduced ⇌ 11-methyl-3-hydroxy-dodecanoyl-ACP + Nicotinamide adenine dinucleotide phosphate | cytosol | 1.1.1.100 | g.598.peg.4008 or g.598.peg.2595 or g.598.peg.1279 or g.598.peg.1961 or g.598.peg.3447 or g.598.peg.3935 or g.598.peg.3892 | -
11-methyl-3-hydroxy-dodecanoyl-ACP hydro-lyase | 11-methyl-3-hydroxy-dodecanoyl-ACP → 11-methyl-trans-dodec-2-enoyl-ACP + Water | cytosol | 4.2.1.59 | - | -
11mtddec2eACP[c][e]:nad[c]P+ oxidoreductase (A-specific) | 11-methyl-trans-dodec-2-enoyl-ACP + proton + Nicotinamide adenine dinucleotide phosphate - reduced → 11-methyl-dodecanoyl-ACP + Nicotinamide adenine dinucleotide phosphate | cytosol | 1.3.1.10 | g.598.peg.4062 | -
11-methyl-dodecanoyl-ACPmalonyl-[acyl-carrier-protein] C-acyltransferase (decarboxylating) | 11-methyl-dodecanoyl-ACP + proton + Malonyl-[acyl-carrier protein] → 13-methyl-3-oxo-tetra-decanoyl-ACP + acyl carrier protein + Carbon dioxide | cytosol | 2.3.1.41 | (g.598.peg.1707 or g.598.peg.4204 or g.598.peg.2580) and (g.598.peg.1011 or g.598.peg.2698) | -
13-methyl-3-oxo-tetra-decanoyl-ACPNADP+ oxidoreductase | 13-methyl-3-oxo-tetra-decanoyl-ACP + proton + Nicotinamide adenine dinucleotide phosphate - reduced ⇌ 13-methyl-3-hydroxy-tetra-decanoyl-ACP + Nicotinamide adenine dinucleotide phosphate | cytosol | 1.1.1.100 | g.598.peg.3892 or g.598.peg.3935 or g.598.peg.3447 or g.598.peg.1961 or g.598.peg.1279 or g.598.peg.2595 or g.598.peg.4008 | -
13-methyl-3-hydroxy-tetra-decanoyl-ACP hydro-lyase | 13-methyl-3-hydroxy-tetra-decanoyl-ACP → 13-methyl-trans-tetra-dec-2-enoyl-ACP + Water | cytosol | 4.2.1.59 | - | -
13mtmrs2eACP[c][e]:nad[c]P+ oxidoreductase (A-specific) | 13-methyl-trans-tetra-dec-2-enoyl-ACP + proton + Nicotinamide adenine dinucleotide phosphate - reduced → 13-methyl-tetra-decanoyl-ACP + Nicotinamide adenine dinucleotide phosphate | cytosol | 1.3.1.10 | g.598.peg.4062 | -
13-methyl-tetra-decanoyl-ACPmalonyl-[acyl-carrier-protein] C-acyltransferase (decarboxylating) | 13-methyl-tetra-decanoyl-ACP + proton + Malonyl-[acyl-carrier protein] → 15-methyl-3-oxo-hexa-decanoyl-ACP + acyl carrier protein + Carbon dioxide | cytosol | 2.3.1.41 | (g.598.peg.4204 or g.598.peg.2580 or g.598.peg.1707) and (g.598.peg.1011 or g.598.peg.2698) | -
15-methyl-3-oxo-hexa-decanoyl-ACPNADP+ oxidoreductase | 15-methyl-3-oxo-hexa-decanoyl-ACP + proton + Nicotinamide adenine dinucleotide phosphate - reduced ⇌ 15-methyl-3-hydroxy-hexa-decanoyl-ACP + Nicotinamide adenine dinucleotide phosphate | cytosol | 1.1.1.100 | g.598.peg.3892 or g.598.peg.3447 or g.598.peg.3935 or g.598.peg.2595 or g.598.peg.1279 or g.598.peg.1961 or g.598.peg.4008 | -
15-methyl-3-hydroxy-hexa-decanoyl-ACP hydro-lyase | 15-methyl-3-hydroxy-hexa-decanoyl-ACP → 15-methyl-trans-hexa-dec-2-enoyl-ACP + Water | cytosol | 4.2.1.59 | - | -
15mtpalm2eACP[c][e]:nad[c]P+ oxidoreductase (A-specific) | 15-methyl-trans-hexa-dec-2-enoyl-ACP + proton + Nicotinamide adenine dinucleotide phosphate - reduced → 15-methyl-hexa-decanoyl-ACP + Nicotinamide adenine dinucleotide phosphate | cytosol | 1.3.1.10 | g.598.peg.4062 | -
15-methyl-trans-hexa-dec-2-enoyl-ACPNAD+ oxidoreductase (A-specific) | 15-methyl-trans-hexa-dec-2-enoyl-ACP + proton + Nicotinamide adenine dinucleotide - reduced → 15-methyl-hexa-decanoyl-ACP + Nicotinamide adenine dinucleotide | cytosol | 1.3.1.9 | g.598.peg.2391 | -
13-methyl-trans-tetra-dec-2-enoyl-ACPNAD+ oxidoreductase (A-specific) | 13-methyl-trans-tetra-dec-2-enoyl-ACP + proton + Nicotinamide adenine dinucleotide - reduced → 13-methyl-tetra-decanoyl-ACP + Nicotinamide adenine dinucleotide | cytosol | 1.3.1.9 | g.598.peg.2391 | -
11-methyl-trans-dodec-2-enoyl-ACPNAD+ oxidoreductase (A-specific) | 11-methyl-trans-dodec-2-enoyl-ACP + proton + Nicotinamide adenine dinucleotide - reduced → 11-methyl-dodecanoyl-ACP + Nicotinamide adenine dinucleotide | cytosol | 1.3.1.9 | g.598.peg.2391 | -
9-methyl-trans-dec-2-enoyl-ACPNAD+ oxidoreductase (A-specific) | 9-methyl-trans-dec-2-enoyl-ACP + proton + Nicotinamide adenine dinucleotide - reduced → 9-methyl-decanoyl-ACP + Nicotinamide adenine dinucleotide | cytosol | 1.3.1.9 | g.598.peg.2391 | -
7-methyl-trans-oct-2-enoyl-ACPNAD+ oxidoreductase (A-specific) | 7-methyl-trans-oct-2-enoyl-ACP + proton + Nicotinamide adenine dinucleotide - reduced → 7-methyl-octanoyl-ACP + Nicotinamide adenine dinucleotide | cytosol | 1.3.1.9 | g.598.peg.2391 | -
5-methyl-trans-hex-2-enoyl-ACPNAD+ oxidoreductase (A-specific) | 5-methyl-trans-hex-2-enoyl-ACP + proton + Nicotinamide adenine dinucleotide - reduced → 5-methyl-hexanoyl-ACP + Nicotinamide adenine dinucleotide | cytosol | 1.3.1.9 | g.598.peg.2391 | -
4-methyl-3-oxo-hexanoyl-ACPmalonyl-[acyl-carrier-protein] C-acyltransferase (decarboxylating) | 2-methylbutanoyl-ACP,2-methylbutyryl-ACP + proton + Malonyl-[acyl-carrier protein] → 4-methyl-3-oxo-hexanoyl-ACP + acyl carrier protein + Carbon dioxide | cytosol | 2.3.1.41 | (g.598.peg.4204 or g.598.peg.2580 or g.598.peg.1707) and (g.598.peg.1011 or g.598.peg.2698) | -
4-methyl-3-oxo-hexanoyl-ACPNADP+ oxidoreductase | 4-methyl-3-oxo-hexanoyl-ACP + proton + Nicotinamide adenine dinucleotide phosphate - reduced ⇌ 4-methyl-3-hydroxy-hexanoyl-ACP + Nicotinamide adenine dinucleotide phosphate | cytosol | 1.1.1.100 | g.598.peg.3892 or g.598.peg.3447 or g.598.peg.3935 or g.598.peg.1279 or g.598.peg.1961 or g.598.peg.2595 or g.598.peg.4008 | -
4-methyl-3-hydroxy-hexanoyl-ACP hydro-lyase | 4-methyl-3-hydroxy-hexanoyl-ACP → 4-methyl-trans-hex-2-enoyl-ACP + Water | cytosol | 4.2.1.59 | - | -
4mthex2eACP[c][e]:nad[c]P+ oxidoreductase (A-specific) | 4-methyl-trans-hex-2-enoyl-ACP + proton + Nicotinamide adenine dinucleotide phosphate - reduced → 4-methyl-hexanoyl-ACP + Nicotinamide adenine dinucleotide phosphate | cytosol | 1.3.1.10 | g.598.peg.4062 | -
4-methyl-hexanoyl-ACPmalonyl-[acyl-carrier-protein] C-acyltransferase (decarboxylating) | 4-methyl-hexanoyl-ACP + proton + Malonyl-[acyl-carrier protein] → 6-methyl-3-oxo-octanoyl-ACP + acyl carrier protein + Carbon dioxide | cytosol | 2.3.1.41 | (g.598.peg.2698 or g.598.peg.1011) and (g.598.peg.1707 or g.598.peg.2580 or g.598.peg.4204) | -
6-methyl-3-oxo-octanoyl-ACPNADP+ oxidoreductase | 6-methyl-3-oxo-octanoyl-ACP + proton + Nicotinamide adenine dinucleotide phosphate - reduced ⇌ 6-methyl-3-hydroxy-octanoyl-ACP + Nicotinamide adenine dinucleotide phosphate | cytosol | 1.1.1.100 | g.598.peg.3447 or g.598.peg.3935 or g.598.peg.3892 or g.598.peg.4008 or g.598.peg.1279 or g.598.peg.2595 or g.598.peg.1961 | -
6-methyl-3-hydroxy-octanoyl-ACP hydro-lyase | 6-methyl-3-hydroxy-octanoyl-ACP → 6-methyl-trans-oct-2-enoyl-ACP + Water | cytosol | 4.2.1.59 | - | -
6mtoct2eACP[c][e]:nad[c]P+ oxidoreductase (A-specific) | 6-methyl-trans-oct-2-enoyl-ACP + proton + Nicotinamide adenine dinucleotide phosphate - reduced → 6-methyl-octanoyl-ACP + Nicotinamide adenine dinucleotide phosphate | cytosol | 1.3.1.10 | g.598.peg.4062 | -
6-methyl-octanoyl-ACPmalonyl-[acyl-carrier-protein] C-acyltransferase (decarboxylating) | 6-methyl-octanoyl-ACP + proton + Malonyl-[acyl-carrier protein] → 8-methyl-3-oxo-decanoyl-ACP + acyl carrier protein + Carbon dioxide | cytosol | 2.3.1.41 | (g.598.peg.1707 or g.598.peg.4204 or g.598.peg.2580) and (g.598.peg.1011 or g.598.peg.2698) | -
8-methyl-3-oxo-decanoyl-ACPNADP+ oxidoreductase | 8-methyl-3-oxo-decanoyl-ACP + proton + Nicotinamide adenine dinucleotide phosphate - reduced ⇌ 8-methyl-3-hydroxy-decanoyl-ACP + Nicotinamide adenine dinucleotide phosphate | cytosol | 1.1.1.100 | g.598.peg.3447 or g.598.peg.3935 or g.598.peg.3892 or g.598.peg.4008 or g.598.peg.1961 or g.598.peg.1279 or g.598.peg.2595 | -
8-methyl-3-hydroxy-decanoyl-ACP hydro-lyase | 8-methyl-3-hydroxy-decanoyl-ACP → 8-methyl-trans-dec-2-enoyl-ACP + Water | cytosol | 4.2.1.59 | - | -
8mtdec2eACP[c][e]:nad[c]P+ oxidoreductase (A-specific) | 8-methyl-trans-dec-2-enoyl-ACP + proton + Nicotinamide adenine dinucleotide phosphate - reduced → 8-methyl-decanoyl-ACP + Nicotinamide adenine dinucleotide phosphate | cytosol | 1.3.1.10 | g.598.peg.4062 | -
8-methyl-decanoyl-ACPmalonyl-[acyl-carrier-protein] C-acyltransferase (decarboxylating) | 8-methyl-decanoyl-ACP + proton + Malonyl-[acyl-carrier protein] → 10-methyl-3-oxo-dodecanoyl-ACP + acyl carrier protein + Carbon dioxide | cytosol | 2.3.1.41 | (g.598.peg.1707 or g.598.peg.2580 or g.598.peg.4204) and (g.598.peg.2698 or g.598.peg.1011) | -
10-methyl-3-oxo-dodecanoyl-ACPNADP+ oxidoreductase | 10-methyl-3-oxo-dodecanoyl-ACP + proton + Nicotinamide adenine dinucleotide phosphate - reduced ⇌ 10-methyl-3-hydroxy-dodecanoyl-ACP + Nicotinamide adenine dinucleotide phosphate | cytosol | 1.1.1.100 | g.598.peg.1279 or g.598.peg.2595 or g.598.peg.1961 or g.598.peg.4008 or g.598.peg.3892 or g.598.peg.3447 or g.598.peg.3935 | -
10-methyl-3-hydroxy-dodecanoyl-ACP hydro-lyase | 10-methyl-3-hydroxy-dodecanoyl-ACP → 10-methyl-trans-dodec-2-enoyl-ACP + Water | cytosol | 4.2.1.59 | - | -
10mtddec2eACP[c][e]:nad[c]P+ oxidoreductase (A-specific) | 10-methyl-trans-dodec-2-enoyl-ACP + proton + Nicotinamide adenine dinucleotide phosphate - reduced → 10-methyl-dodecanoyl-ACP + Nicotinamide adenine dinucleotide phosphate | cytosol | 1.3.1.10 | g.598.peg.4062 | -
10-methyl-dodecanoyl-ACPmalonyl-[acyl-carrier-protein] C-acyltransferase (decarboxylating) | 10-methyl-dodecanoyl-ACP + proton + Malonyl-[acyl-carrier protein] → 12-methyl-3-oxo-tetra-decanoyl-ACP + acyl carrier protein + Carbon dioxide | cytosol | 2.3.1.41 | (g.598.peg.1707 or g.598.peg.4204 or g.598.peg.2580) and (g.598.peg.1011 or g.598.peg.2698) | -
12-methyl-3-oxo-tetra-decanoyl-ACPNADP+ oxidoreductase | 12-methyl-3-oxo-tetra-decanoyl-ACP + proton + Nicotinamide adenine dinucleotide phosphate - reduced ⇌ 12-methyl-3-hydroxy-tetra-decanoyl-ACP + Nicotinamide adenine dinucleotide phosphate | cytosol | 1.1.1.100 | g.598.peg.3892 or g.598.peg.3935 or g.598.peg.3447 or g.598.peg.1961 or g.598.peg.1279 or g.598.peg.2595 or g.598.peg.4008 | -
12-methyl-3-hydroxy-tetra-decanoyl-ACP hydro-lyase | 12-methyl-3-hydroxy-tetra-decanoyl-ACP → 12-methyl-trans-tetra-dec-2-enoyl-ACP + Water | cytosol | 4.2.1.59 | - | -
12mtmrs2eACP[c][e]:nad[c]P+ oxidoreductase (A-specific) | 12-methyl-trans-tetra-dec-2-enoyl-ACP + proton + Nicotinamide adenine dinucleotide phosphate - reduced → 12-methyl-tetra-decanoyl-ACP + Nicotinamide adenine dinucleotide phosphate | cytosol | 1.3.1.10 | g.598.peg.4062 | -
12-methyl-tetra-decanoyl-ACPmalonyl-[acyl-carrier-protein] C-acyltransferase (decarboxylating) | 12-methyl-tetra-decanoyl-ACP + proton + Malonyl-[acyl-carrier protein] → 14-methyl-3-oxo-hexa-decanoyl-ACP + acyl carrier protein + Carbon dioxide | cytosol | 2.3.1.41 | (g.598.peg.1011 or g.598.peg.2698) and (g.598.peg.1707 or g.598.peg.2580 or g.598.peg.4204) | -
14-methyl-3-oxo-hexa-decanoyl-ACPNADP+ oxidoreductase | 14-methyl-3-oxo-hexa-decanoyl-ACP + proton + Nicotinamide adenine dinucleotide phosphate - reduced ⇌ 14-methyl-3-hydroxy-hexa-decanoyl-ACP + Nicotinamide adenine dinucleotide phosphate | cytosol | 1.1.1.100 | g.598.peg.2595 or g.598.peg.1279 or g.598.peg.1961 or g.598.peg.4008 or g.598.peg.3892 or g.598.peg.3935 or g.598.peg.3447 | -
14-methyl-3-hydroxy-hexa-decanoyl-ACP hydro-lyase | 14-methyl-3-hydroxy-hexa-decanoyl-ACP → 14-methyl-trans-hexa-dec-2-enoyl-ACP + Water | cytosol | 4.2.1.59 | - | -
14mtpalm2eACP[c][e]:nad[c]P+ oxidoreductase (A-specific) | 14-methyl-trans-hexa-dec-2-enoyl-ACP + proton + Nicotinamide adenine dinucleotide phosphate - reduced → 14-methyl-hexa-decanoyl-ACP + Nicotinamide adenine dinucleotide phosphate | cytosol | 1.3.1.10 | g.598.peg.4062 | -
14-methyl-trans-hexa-dec-2-enoyl-ACPNAD+ oxidoreductase (A-specific) | 14-methyl-trans-hexa-dec-2-enoyl-ACP + proton + Nicotinamide adenine dinucleotide - reduced → 14-methyl-hexa-decanoyl-ACP + Nicotinamide adenine dinucleotide | cytosol | 1.3.1.9 | g.598.peg.2391 | -
12-methyl-trans-tetra-dec-2-enoyl-ACPNAD+ oxidoreductase (A-specific) | 12-methyl-trans-tetra-dec-2-enoyl-ACP + proton + Nicotinamide adenine dinucleotide - reduced → 12-methyl-tetra-decanoyl-ACP + Nicotinamide adenine dinucleotide | cytosol | 1.3.1.9 | g.598.peg.2391 | -
10-methyl-trans-dodec-2-enoyl-ACPNAD+ oxidoreductase (A-specific) | 10-methyl-trans-dodec-2-enoyl-ACP + proton + Nicotinamide adenine dinucleotide - reduced → 10-methyl-dodecanoyl-ACP + Nicotinamide adenine dinucleotide | cytosol | 1.3.1.9 | g.598.peg.2391 | -
8-methyl-trans-dec-2-enoyl-ACPNAD+ oxidoreductase (A-specific) | 8-methyl-trans-dec-2-enoyl-ACP + proton + Nicotinamide adenine dinucleotide - reduced → 8-methyl-decanoyl-ACP + Nicotinamide adenine dinucleotide | cytosol | 1.3.1.9 | g.598.peg.2391 | -
6-methyl-trans-oct-2-enoyl-ACPNAD+ oxidoreductase (A-specific) | 6-methyl-trans-oct-2-enoyl-ACP + proton + Nicotinamide adenine dinucleotide - reduced → 6-methyl-octanoyl-ACP + Nicotinamide adenine dinucleotide | cytosol | 1.3.1.9 | g.598.peg.2391 | -
4-methyl-trans-hex-2-enoyl-ACPNAD+ oxidoreductase (A-specific) | 4-methyl-trans-hex-2-enoyl-ACP + proton + Nicotinamide adenine dinucleotide - reduced → 4-methyl-hexanoyl-ACP + Nicotinamide adenine dinucleotide | cytosol | 1.3.1.9 | g.598.peg.2391 | -
enoyl-[acyl-carrier-protein] reductase (NADH) (n-C10:0) | proton + Nicotinamide adenine dinucleotide - reduced + trans-Dec-2-enoyl-[acyl-carrier protein] → Decanoyl-ACP (n-C10:0ACP) + Nicotinamide adenine dinucleotide | cytosol | 1.3.1.9 | g.598.peg.2391 | -
3-oxoacyl-[acyl-carrier-protein] synthase (n-C12:0) | Decanoyl-ACP (n-C10:0ACP) + proton + Malonyl-[acyl-carrier protein] → 3-Oxododecanoyl-[acyl-carrier protein] + acyl carrier protein + Carbon dioxide | cytosol | 2.3.1.41 | (g.598.peg.2580 or g.598.peg.4204 or g.598.peg.1707) and (g.598.peg.1011 or g.598.peg.2698) | -
3-oxoacyl-[acyl-carrier-protein] reductase (n-C12:0) | 3-Oxododecanoyl-[acyl-carrier protein] + proton + Nicotinamide adenine dinucleotide phosphate - reduced ⇌ (R)-3-Hydroxydodecanoyl-[acyl-carrier protein] + Nicotinamide adenine dinucleotide phosphate | cytosol | 1.1.1.100 | g.598.peg.3892 or g.598.peg.3447 or g.598.peg.3935 or g.598.peg.1279 or g.598.peg.2595 or g.598.peg.1961 or g.598.peg.4008 | -
enoyl-[acyl-carrier-protein] reductase (NADPH) (n-C10:0) | proton + Nicotinamide adenine dinucleotide phosphate - reduced + trans-Dec-2-enoyl-[acyl-carrier protein] → Decanoyl-ACP (n-C10:0ACP) + Nicotinamide adenine dinucleotide phosphate | cytosol | 1.3.1.10 | g.598.peg.4062 | -
10mtundec2eACP[c][e]:nad[c]P+ oxidoreductase (A-specific) | 10-methyl-trans-undec-2-enoyl-ACP + proton + Nicotinamide adenine dinucleotide phosphate - reduced → 10-methyl-undecanoyl-ACP + Nicotinamide adenine dinucleotide phosphate | cytosol | 1.3.1.10 | g.598.peg.4062 | -
10-methyl-undecanoyl-ACPmalonyl-[acyl-carrier-protein] C-acyltransferase (decarboxylating) | 10-methyl-undecanoyl-ACP + proton + Malonyl-[acyl-carrier protein] → 12-methyl-3-oxo-tridecanoyl-ACP + acyl carrier protein + Carbon dioxide | cytosol | 2.3.1.41 | (g.598.peg.2580 or g.598.peg.4204 or g.598.peg.1707) and (g.598.peg.1011 or g.598.peg.2698) | -
12-methyl-3-oxo-tridecanoyl-ACPNADP+ oxidoreductase | 12-methyl-3-oxo-tridecanoyl-ACP + proton + Nicotinamide adenine dinucleotide phosphate - reduced ⇌ 12-methyl-3-hydroxy-tridecanoyl-ACP + Nicotinamide adenine dinucleotide phosphate | cytosol | 1.1.1.100 | g.598.peg.3892 or g.598.peg.3447 or g.598.peg.3935 or g.598.peg.1279 or g.598.peg.2595 or g.598.peg.1961 or g.598.peg.4008 | -
10-methyl-trans-undec-2-enoyl-ACPNAD+ oxidoreductase (A-specific) | 10-methyl-trans-undec-2-enoyl-ACP + proton + Nicotinamide adenine dinucleotide - reduced → 10-methyl-undecanoyl-ACP + Nicotinamide adenine dinucleotide | cytosol | 1.3.1.9 | g.598.peg.2391 | -
enoyl-[acyl-carrier-protein] reductase (NADH) (n-C12:0) | proton + Nicotinamide adenine dinucleotide - reduced + trans-Dodec-2-enoyl-[acyl-carrier protein] → Dodecanoyl-ACP (n-C12:0ACP) + Nicotinamide adenine dinucleotide | cytosol | 1.3.1.9 | g.598.peg.2391 | -
3-oxoacyl-[acyl-carrier-protein] synthase (n-C14:0) | Dodecanoyl-ACP (n-C12:0ACP) + proton + Malonyl-[acyl-carrier protein] → 3-Oxotetradecanoyl-[acyl-carrier protein] + acyl carrier protein + Carbon dioxide | cytosol | 2.3.1.41 | (g.598.peg.1011 or g.598.peg.2698) and (g.598.peg.1707 or g.598.peg.2580 or g.598.peg.4204) | -

Subsystem: Fatty acid synthesis